Lysine metabolism in an organism or community that the file does not name
Subsystem of SRR9275233.asm1 (Gibbons-Lab/2021_microbiome_course_data), a genome-scale metabolic model of an organism or community that the file does not name. It holds 9 reactions and 5 genes.
The model file names no subsystems; reactions are grouped by the subsystem or pathway that their identifiers have in BiGG, VMH, KEGG or MetaCyc, so a group may be only a fragment of its pathway.

reaction | equation | compartment | EC | gene rule | PMID
L-aminoadipate-semialdehyde dehydrogenase (NADH) | L 2 Aminoadipate 6 semialdehyde + H2O + NAD+ → L 2 Aminoadipate + 2 H+ + NADH | cytosol | 1.2.1.31 | - | -
2 aminoadipate transaminase | 2 Oxoadipate + L-Glutamate ⇌ L 2 Aminoadipate + 2-Oxoglutarate | cytosol | 2.6.1.39 | k141_185_88 | -
5-aminopentanoate:2-oxoglutarate aminotransferase | 5-Aminopentanoate + 2-Oxoglutarate ⇌ L-Glutamate + 5-Oxopentanoate | cytosol | 2.6.1.48 | k141_18_23 | -
Glutarate-semialdehyde:NAD+ oxidoreductase | H2O + NAD+ + 5-Oxopentanoate ⇌ Glutarate + 2 H+ + NADH | cytosol | 1.2.1.20 | - | -
Glutaryl-CoA synthetase | ATP + CoA + Glutarate → ADP + Glutaryl-CoA mitochondria + Phosphate | cytosol | 6.2.1.6 | k141_49_131 | -
Glutaryl CoAdihydrolipoamide S succinyltransferase | S-Glutaryldihydrolipoamide + CoA ⇌ Dihydrolipoamide + Glutaryl-CoA mitochondria | cytosol | 2.3.1.61 | k141_252_3 | -
Lysine oxygenase | L-Lysine + O2 → 5-Aminopentanamide + CO2 + H2O + H+ | cytosol | 1.13.12.2 | - | -
5 aminopentanamide amidohydrolase | 5-Aminopentanamide + H2O + H+ → 5-Aminopentanoate + Ammonium | cytosol | - | k141_261_10 | -
2 Oxoadipatelipoamde 2 oxidoreductase decarboxylating and acceptor succinylating | 2 Oxoadipate + H+ + Lipoamide → S-Glutaryldihydrolipoamide + CO2 | cytosol | 1.2.4.2 | k141_252_3 | -